Biosynthesis of amino acids - Mesitornis unicolor (brown roatelo)
KEGG pathway mui01230
Organism: Mesitornis unicolor (brown roatelo) (Eukaryotes > Animals > Birds > other Neoaves)
Derived from the reference map by orthology, which does not show that the pathway is active here.
Class: Pathway map

Glycolysis, core module involving three-carbon compounds (module M00002, complete in this genome)
1. Glycerone phosphate <=> D-Glyceraldehyde 3-phosphate. D-Glyceraldehyde 3-phosphate <=> Glycerone phosphate (R01015, EC 5.3.1.1). Catalysed by triosephosphate isomerase (TIM): TPI1 (104541226).
2. D-Glyceraldehyde 3-phosphate <=> 3-Phospho-D-glyceroyl phosphate. D-Glyceraldehyde 3-phosphate + Orthophosphate + NAD+ <=> 3-Phospho-D-glyceroyl phosphate + NADH + H+ (R01061, EC 1.2.1.12). Catalysed by glyceraldehyde 3-phosphate dehydrogenase (phosphorylating): GAPDH (104545086).
3. 3-Phospho-D-glyceroyl phosphate <=> 3-Phospho-D-glycerate. ATP + 3-Phospho-D-glycerate <=> ADP + 3-Phospho-D-glyceroyl phosphate (R01512, EC 2.7.2.3). Catalysed by phosphoglycerate kinase: PGK1 (104540841).
4. 3-Phospho-D-glycerate <=> 2-Phospho-D-glycerate. 2-Phospho-D-glycerate <=> 3-Phospho-D-glycerate (R01518, EC 5.4.2.11). Catalysed by 2,3-bisphosphoglycerate-dependent phosphoglycerate mutase: PGAM1 (104534973).
5. 2-Phospho-D-glycerate <=> Phosphoenolpyruvate. 2-Phospho-D-glycerate <=> Phosphoenolpyruvate + H2O (R00658, EC 4.2.1.11). Catalysed by enolase 1/2/3: 104536301, 104539039; enolase 4: ENO4 (104542518).
6. Phosphoenolpyruvate => Pyruvate. ATP + Pyruvate <=> ADP + Phosphoenolpyruvate (R00200, EC 2.7.1.40). Catalysed by pyruvate kinase: PKM (104534737).

Pentose phosphate pathway, non-oxidative phase, fructose-6P => ribose-5P (module M00007, complete in this genome)
1. D-Fructose 6-phosphate + D-Glyceraldehyde 3-phosphate <=> D-Erythrose 4-phosphate + D-Xylulose 5-phosphate (R01067, EC 2.2.1.1). Catalysed by transketolase: 104537357.
2. D-Erythrose 4-phosphate + D-Fructose 6-phosphate <=> Sedoheptulose 7-phosphate + D-Glyceraldehyde 3-phosphate. Sedoheptulose 7-phosphate + D-Glyceraldehyde 3-phosphate <=> D-Erythrose 4-phosphate + D-Fructose 6-phosphate (R08575, EC 2.2.1.2). Catalysed by transaldolase: TALDO1 (104535085).
3. Sedoheptulose 7-phosphate + D-Glyceraldehyde 3-phosphate <=> D-Ribose 5-phosphate + D-Xylulose 5-phosphate (R01641, EC 2.2.1.1). Catalysed by transketolase: 104537357.
4. D-Xylulose 5-phosphate <=> D-Ribulose 5-phosphate. D-Ribulose 5-phosphate <=> D-Xylulose 5-phosphate (R01529, EC 5.1.3.1). Catalysed by ribulose-phosphate 3-epimerase: RPE (104547995).
5. D-Ribulose 5-phosphate <=> D-Ribose 5-phosphate. D-Ribose 5-phosphate <=> D-Ribulose 5-phosphate (R01056, EC 5.3.1.6). Catalysed by ribose 5-phosphate isomerase A: RPIA (104547909).

Serine biosynthesis, glycerate-3P => serine (module M00020, complete in this genome)
1. 3-Phospho-D-glycerate <=> 3-Phosphonooxypyruvate. 3-Phospho-D-glycerate + NAD+ <=> 3-Phosphonooxypyruvate + NADH + H+ (R01513, EC 1.1.1.95). Catalysed by D-3-phosphoglycerate dehydrogenase / 2-oxoglutarate reductase: PHGDH (104544116).
2. 3-Phosphonooxypyruvate <=> O-Phospho-L-serine. O-Phospho-L-serine + 2-Oxoglutarate <=> 3-Phosphonooxypyruvate + L-Glutamate (R04173, EC 2.6.1.52). Catalysed by phosphoserine aminotransferase: PSAT1 (104546857).
3. O-Phospho-L-serine => L-Serine. O-Phospho-L-serine + H2O <=> L-Serine + Orthophosphate (R00582, EC 3.1.3.3). Catalysed by phosphoserine phosphatase: PSPH (104547138).

Proline biosynthesis, glutamate => proline (module M00015, complete in this genome)
1. L-Glutamate => L-Glutamyl 5-phosphate. ATP + L-Glutamate <=> ADP + L-Glutamyl 5-phosphate (R00239, EC 2.7.2.11). Catalysed by delta-1-pyrroline-5-carboxylate synthetase: ALDH18A1 (104543182).
2. L-Glutamyl 5-phosphate => L-Glutamate 5-semialdehyde. L-Glutamate 5-semialdehyde + Orthophosphate + NADP+ <=> L-Glutamyl 5-phosphate + NADPH + H+ (R03313, EC 1.2.1.41). Catalysed by delta-1-pyrroline-5-carboxylate synthetase: ALDH18A1.
3. L-Glutamate 5-semialdehyde => (S)-1-Pyrroline-5-carboxylate. L-Glutamate 5-semialdehyde <=> (S)-1-Pyrroline-5-carboxylate + H2O (R03314). Non-enzymatic.
4. (S)-1-Pyrroline-5-carboxylate => L-Proline. L-Proline + NADP+ <=> (S)-1-Pyrroline-5-carboxylate + NADPH + H+ (R01251, EC 1.5.1.2). Catalysed by pyrroline-5-carboxylate reductase: 104534428, PYCR3 (104541832).

Cysteine biosynthesis, homocysteine + serine => cysteine (module M00338, complete in this genome)
1. L-Serine + L-Homocysteine => L-Cystathionine. L-Serine + L-Homocysteine <=> L-Cystathionine + H2O (R01290, EC 4.2.1.22). Catalysed by cystathionine beta-synthase: 104545334, 104545335.
2. L-Cystathionine => L-Cysteine. L-Cystathionine + H2O <=> L-Cysteine + Ammonia + 2-Oxobutanoate (R01001, EC 4.4.1.1). Catalysed by cystathionine gamma-lyase: CTH (104543351).

Urea cycle (module M00029, partly present)
1. Ammonia => Carbamoyl phosphate. 2 ATP + Ammonia + CO2 + H2O <=> 2 ADP + Orthophosphate + Carbamoyl phosphate (R00149, EC 6.3.4.16). Catalysed by carbamoyl-phosphate synthase (ammonia): CPS1 (104538785).
2. Carbamoyl phosphate + L-Ornithine => L-Citrulline. Carbamoyl phosphate + L-Ornithine <=> Orthophosphate + L-Citrulline (R01398, EC 2.1.3.3). Catalysed by ornithine carbamoyltransferase: 104534346.
3. L-Citrulline + L-Aspartate => N-(L-Arginino)succinate. ATP + L-Citrulline + L-Aspartate <=> AMP + Diphosphate + N-(L-Arginino)succinate (R01954, EC 6.3.4.5). Catalysed by argininosuccinate synthase: ASS1 (104536102).
4. N-(L-Arginino)succinate => L-Arginine + Fumarate. Reaction R01086. No gene is listed for this step.
5. L-Arginine => L-Ornithine + Urea. L-Arginine + H2O <=> L-Ornithine + Urea (R00551, EC 3.5.3.1). Catalysed by arginase: 104534940.

Citrate cycle, first carbon oxidation, oxaloacetate => 2-oxoglutarate (module M00010, partly present)
1. Oxaloacetate + Acetyl-CoA => Citrate. Reaction R00351. No gene is listed for this step.
2. Citrate => Isocitrate. Citrate <=> cis-Aconitate + H2O (R01325, EC 4.2.1.3). Catalysed by aconitate hydratase: ACO1 (104536545), ACO2 (104539483). Then: Isocitrate <=> cis-Aconitate + H2O (R01900, EC 4.2.1.3). Catalysed by aconitate hydratase: ACO1, ACO2. Alternatively: Citrate <=> Isocitrate (R01324, EC 4.2.1.3). Catalysed by aconitate hydratase: ACO1, ACO2.
3. Isocitrate => 2-Oxoglutarate. Isocitrate + NADP+ <=> Oxalosuccinate + NADPH + H+ (R01899, EC 1.1.1.42). Catalysed by isocitrate dehydrogenase: IDH1 (104545219). Then: Oxalosuccinate <=> 2-Oxoglutarate + CO2 (R00268, EC 1.1.1.42). Catalysed by isocitrate dehydrogenase: IDH1. Alternatively: Isocitrate + NADP+ <=> 2-Oxoglutarate + CO2 + NADPH + H+ (R00267, EC 1.1.1.42). Catalysed by isocitrate dehydrogenase: IDH1. Alternatively: Isocitrate + NAD+ <=> 2-Oxoglutarate + CO2 + NADH + H+ (R00709, EC 1.1.1.41). Catalysed by isocitrate dehydrogenase (NAD+): IDH3A (104534112), 104540882.

Further reactions
3-Methyl-2-oxobutanoic acid <=> L-Valine. L-Valine + 2-Oxoglutarate <=> 3-Methyl-2-oxobutanoic acid + L-Glutamate (R01214, EC 2.6.1.42). Catalysed by branched-chain amino acid aminotransferase: BCAT1 (104544088).
(S)-3-Methyl-2-oxopentanoic acid <=> L-Isoleucine. L-Isoleucine + 2-Oxoglutarate <=> (S)-3-Methyl-2-oxopentanoic acid + L-Glutamate (R02199, EC 2.6.1.42). Catalysed by branched-chain amino acid aminotransferase: BCAT1.
L-Homocysteine => L-Methionine. 5-Methyltetrahydrofolate + L-Homocysteine <=> Tetrahydrofolate + L-Methionine (R00946, EC 2.1.1.13). Catalysed by 5-methyltetrahydrofolate--homocysteine methyltransferase: MTR (104544967).
L-Threonine => 2-Oxobutanoate. L-Threonine <=> 2-Oxobutanoate + Ammonia (R00996, EC 4.3.1.19). Catalysed by threonine dehydratase: 104538993; L-serine/L-threonine ammonia-lyase: SDSL (104539440).
L-Methionine => S-Adenosyl-L-methionine. Orthophosphate + Diphosphate + S-Adenosyl-L-methionine <=> ATP + L-Methionine + H2O (R00177, EC 2.5.1.6). Catalysed by S-adenosylmethionine synthetase: 104539774, 104542293, MAT2B (104542827).
N-Acetylornithine => L-Ornithine. N-Acetylornithine + H2O <=> Acetate + L-Ornithine (R00669, EC 3.5.1.14). Catalysed by aminoacylase: ACY1 (104537283).
D-Fructose 6-phosphate <=> D-Fructose 1,6-bisphosphate. ATP + D-Fructose 6-phosphate <=> ADP + D-Fructose 1,6-bisphosphate (R00756, EC 2.7.1.11). Catalysed by 6-phosphofructokinase 1: PFKL (104538076), PFKP (104540178).
D-Fructose 1,6-bisphosphate <=> D-Glyceraldehyde 3-phosphate. D-Fructose 1,6-bisphosphate <=> Glycerone phosphate + D-Glyceraldehyde 3-phosphate (R01068, EC 4.1.2.13). Catalysed by fructose-bisphosphate aldolase, class I: ALDOC (104533488), ALDOB (104545750).
Phenylpyruvate => L-Phenylalanine. L-Phenylalanine + 2-Oxoglutarate <=> Phenylpyruvate + L-Glutamate (R00694, EC 2.6.1.1). Catalysed by aspartate aminotransferase, cytoplasmic: GOT1 (104534356).
3-(4-Hydroxyphenyl)pyruvate => L-Tyrosine. L-Tyrosine + 2-Oxoglutarate <=> 3-(4-Hydroxyphenyl)pyruvate + L-Glutamate (R00734, EC 2.6.1.1). Catalysed by aspartate aminotransferase, cytoplasmic: GOT1.
D-Ribose 5-phosphate => 5-Phospho-alpha-D-ribose 1-diphosphate. ATP + D-Ribose 5-phosphate <=> AMP + 5-Phospho-alpha-D-ribose 1-diphosphate (R01049, EC 2.7.6.1). Catalysed by ribose-phosphate pyrophosphokinase: 104546009, 104546732.
L-Aspartate <=> Oxaloacetate. L-Aspartate + 2-Oxoglutarate <=> Oxaloacetate + L-Glutamate (R00355, EC 2.6.1.1). Catalysed by aspartate aminotransferase, cytoplasmic: GOT1.
L-Aspartate => L-Asparagine. ATP + L-Aspartate + L-Glutamine + H2O <=> AMP + Diphosphate + L-Asparagine + L-Glutamate (R00578, EC 6.3.5.4). Catalysed by asparagine synthase (glutamine-hydrolysing): ASNS (104537294).
L-Glutamate => L-Glutamine. ATP + L-Glutamate + Ammonia <=> ADP + Orthophosphate + L-Glutamine (R00253, EC 6.3.1.2). Catalysed by glutamine synthetase: GLUL (104539967), 104546094.
Glycine <=> L-Serine. 5,10-Methylenetetrahydrofolate + Glycine + H2O <=> Tetrahydrofolate + L-Serine (R00945, EC 2.1.2.1). Catalysed by glycine hydroxymethyltransferase: SHMT1 (104536975).
L-Serine => Pyruvate. L-Serine <=> Pyruvate + Ammonia (R00220, EC 4.3.1.17, 4.3.1.19). Catalysed by threonine dehydratase: 104538993; L-serine/L-threonine ammonia-lyase: SDSL.
2-Oxoglutarate <=> L-Glutamate. L-Alanine + 2-Oxoglutarate <=> Pyruvate + L-Glutamate (R00258, EC 2.6.1.2). Catalysed by alanine transaminase: GPT2 (104534627).
(S)-1-Pyrroline-5-carboxylate => L-Proline. L-Proline + NAD+ <=> (S)-1-Pyrroline-5-carboxylate + NADH + H+ (R01248, EC 1.5.1.2). Catalysed by pyrroline-5-carboxylate reductase: 104534428, PYCR3.
L-Phenylalanine => L-Tyrosine. Tetrahydrobiopterin + L-Phenylalanine + Oxygen <=> Dihydrobiopterin + L-Tyrosine + H2O (R01795, EC 1.14.16.1). Catalysed by phenylalanine-4-hydroxylase: PAH (104541463).
L-Leucine <=> 4-Methyl-2-oxopentanoate. L-Leucine + 2-Oxoglutarate <=> 4-Methyl-2-oxopentanoate + L-Glutamate (R01090, EC 2.6.1.42). Catalysed by branched-chain amino acid aminotransferase: BCAT1.

Modules complete in this genome
Serine biosynthesis, glycerate-3P => serine (M00020)
Cysteine biosynthesis, homocysteine + serine => cysteine (M00338)
Glycolysis, core module involving three-carbon compounds (M00002)
PRPP biosynthesis, ribose-5P => PRPP (M00005)
Pentose phosphate pathway, non-oxidative phase, fructose-6P => ribose-5P (M00007)
Proline biosynthesis, glutamate => proline (M00015)
